Pathway: Streptomycin biosynthesis - Proteus mirabilis CYPV1
KEGG pathway pvl00521
Organism: Proteus mirabilis CYPV1 (Prokaryotes > Bacteria > Enterobacteria > Proteus)
Genes are placed on KEGG's reference pathway by orthology. The organism may not use every step.
Only part of this genome's gene assignments is listed here.
Class: Metabolism > Biosynthesis of other secondary metabolites

[dTDP-L-Rha biosynthesis, Glc-1P => dTDP-L-Rha (module M00793, partly present)]
1) D-Glucose 1-phosphate => dTDP-glucose. dTTP + D-Glucose 1-phosphate <=> Diphosphate + dTDP-glucose (R02328, EC 2.7.7.24). Catalysed by glucose-1-phosphate thymidylyltransferase: AOB99_01025.
2) dTDP-glucose => dTDP-4-oxo-6-deoxy-D-glucose. dTDP-glucose <=> dTDP-4-oxo-6-deoxy-D-glucose + H2O (R06513, EC 4.2.1.46). Catalysed by dTDP-glucose 4,6-dehydratase: AOB99_01020.
3) dTDP-4-oxo-6-deoxy-D-glucose => dTDP-4-dehydro-beta-L-rhamnose. Reaction R06514.
4) dTDP-4-dehydro-beta-L-rhamnose => dTDP-L-rhamnose. Reaction R02777.

[Further reactions]
- D-Glucose 1-phosphate <=> D-Glucose 6-phosphate (R08639, EC 5.4.2.2). Catalysed by phosphoglucomutase: AOB99_05120.
- 1D-myo-Inositol 3-phosphate => myo-Inositol. 1D-myo-Inositol 3-phosphate + H2O <=> myo-Inositol + Orthophosphate (R01187, EC 3.1.3.25). Catalysed by myo-inositol-1(or 4)-monophosphatase: AOB99_11380.
